Terpenoid backbone biosynthesis in Escherichia coli P0299438 7
Subsystem of AGORA2 Escherichia coli P0299438 7, a genome-scale metabolic model of Escherichia coli P0299438 7, version 2.01. It holds 16 reactions and 9 genes.

1. 1-deoxy-D-xylulose 5-phosphate synthase, EC 4.1.3.37
   Glyceraldehyde 3-phosphate + H+ + Pyruvate → CO2 + 1-deoxy-D-xylulose 5-phosphate  (cytosol)
   Genes: 1116042.3.589.peg

2. 1-deoxy-D-xylulose reductoisomerase, reversible, EC 1.1.1.267
   1-deoxy-D-xylulose 5-phosphate + H+ + NADPH ⇌ 2-C-methyl-D-erythritol 4-phosphate + NADP+  (cytosol)
   Genes: ECP02994387_RS22055

3. 2-C-methyl-D-erythritol 4-phosphate cytidylyltransferase, EC 2.7.7.60
   2-C-methyl-D-erythritol 4-phosphate + CTP + H+ → 4-(cytidine 5-diphospho)-2-C-methyl-D-erythritol + Diphosphate  (cytosol)
   Genes: ECP02994387_RS08860

4. 4-(cytidine 5-diphospho)-2-C-methyl-D-erythritol kinase, EC 2.7.1.148
   4-(cytidine 5-diphospho)-2-C-methyl-D-erythritol + ATP → 2-phospho-4-(cytidine 5-diphospho)-2-C-methyl-D-erythritol + ADP + H+  (cytosol)
   Genes: ECP02994387_RS17060

5. 2-C-methyl-D-erythritol 2,4-cyclodiphosphate synthase, EC 4.6.1.12
   2-phospho-4-(cytidine 5-diphospho)-2-C-methyl-D-erythritol → 2-C-methyl-D-erythritol 2,4-cyclodiphosphate + CMP  (cytosol)
   Genes: ECP02994387_RS08865

6. 2C-methyl-D-erythritol 2,4 cyclodiphosphate dehydratase, EC 1.17.7.1
   2-C-methyl-D-erythritol 2,4-cyclodiphosphate + NADH → 1-hydroxy-2-methyl-2-(E)-butenyl 4-diphosphate + H2O + NAD+  (cytosol)
   Genes: ECP02994387_RS09875

7. 1-hydroxy-2-methyl-2-(E)-butenyl 4-diphosphate reductase (dmpp), EC 1.17.1.2
   1-hydroxy-2-methyl-2-(E)-butenyl 4-diphosphate + H+ + NADH → Dimethylallyl diphosphate + H2O + NAD+  (cytosol)
   Genes: ECP02994387_RS22760

8. 4-hydroxy-3-methylbut-2-enyl diphosphate reductase (NADP), reversible, EC 1.17.1.2
   1-hydroxy-2-methyl-2-(E)-butenyl 4-diphosphate + H+ + NADPH ⇌ Dimethylallyl diphosphate + H2O + NADP+  (cytosol)
   Genes: ECP02994387_RS22760

9. 1-hydroxy-2-methyl-2-(E)-butenyl 4-diphosphate reductase (ipdp), EC 1.17.1.2
   1-hydroxy-2-methyl-2-(E)-butenyl 4-diphosphate + H+ + NADH → H2O + Isopentenyl diphosphate + NAD+  (cytosol)
   Genes: ECP02994387_RS22760

10. geranylgeranyltranstransferase, EC 2.5.1.81
   2-trans,6-trans,10-trans-geranylgeranyl diphosphate(3-) + Isopentenyl diphosphate → all-trans-Pentaprenyl diphosphate + Diphosphate  (cytosol)
   Genes: ECP02994387_RS06060

11. trans-pentaprenyltranstransferase, EC 2.5.1.90
   Isopentenyl diphosphate + all-trans-Pentaprenyl diphosphate → all-trans-Hexaprenyl diphosphate + Diphosphate  (cytosol)
   Genes: ECP02994387_RS06060

12. trans-hexaprenyltranstransferase, EC 2.5.1.30
   all-trans-Hexaprenyl diphosphate + Isopentenyl diphosphate → all-trans-Heptaprenyl diphosphate + Diphosphate  (cytosol)
   Genes: ECP02994387_RS06060

13. all-trans-Heptaprenyltransferase, EC 2.5.1.90
   all-trans-Heptaprenyl diphosphate + Isopentenyl diphosphate → all-trans-Octaprenyl diphosphate + Diphosphate  (cytosol)
   Genes: ECP02994387_RS06060

14. prenyl transferase, EC 2.5.1.30
   Farnesyl diphosphate + 4 Isopentenyl diphosphate → all-trans-Heptaprenyl diphosphate + 4 Diphosphate  (cytosol)

15. isopentenyl-diphosphateNAD(P)+ oxidoreductase, EC 1.17.1.2
   1-hydroxy-2-methyl-2-(E)-butenyl 4-diphosphate + H+ + NADPH → H2O + Isopentenyl diphosphate + NADP+  (cytosol)
   Genes: ECP02994387_RS22760

16. solanesyl-diphosphate:4-hydroxybenzoate nonaprenyltransferase
   4-hydroxybenzoate + all-trans-Nonaprenyl diphosphate; solanesyl diphosphate ⇌ Nonaprenyl-4-hydroxybenzoate + Diphosphate  (cytosol)
   Genes: ECP02994387_RS01645

Genes: ECP02994387_RS17060, ECP02994387_RS22760, ECP02994387_RS22055, 1116042.3.589.peg, ECP02994387_RS06060, ECP02994387_RS09875, ECP02994387_RS08865, ECP02994387_RS08860, ECP02994387_RS01645